A KEGG organism pathway
Organism: Acinetobacter baumannii AB030 (Prokaryotes > Bacteria > other Gammaproteobacteria > Acinetobacter)
Derived from the reference map by orthology, which does not show that the pathway is active here.

[Reaction sequence 1]
Step 1: D-Fructose 6-phosphate => D-Glucosamine 6-phosphate. L-Glutamine + D-Fructose 6-phosphate <=> L-Glutamate + D-Glucosamine 6-phosphate (R00768, EC 2.6.1.16). Catalysed by glutamine---fructose-6-phosphate transaminase (isomerizing): IX87_14025.
Step 2: D-Glucosamine 6-phosphate => alpha-D-Glucosamine 1-phosphate. alpha-D-Glucosamine 1-phosphate <=> D-Glucosamine 6-phosphate (R02060, EC 5.4.2.10). Catalysed by phosphoglucosamine mutase: IX87_13170, glmM (IX87_13615).
Step 3: alpha-D-Glucosamine 1-phosphate => N-Acetyl-alpha-D-glucosamine 1-phosphate. Acetyl-CoA + alpha-D-Glucosamine 1-phosphate <=> CoA + N-Acetyl-alpha-D-glucosamine 1-phosphate (R05332, EC 2.3.1.157). Catalysed by bifunctional UDP-N-acetylglucosamine pyrophosphorylase / glucosamine-1-phosphate N-acetyltransferase: glmU (IX87_14020).
Step 4: N-Acetyl-alpha-D-glucosamine 1-phosphate => UDP-N-acetyl-alpha-D-glucosamine. UTP + N-Acetyl-alpha-D-glucosamine 1-phosphate <=> Diphosphate + UDP-N-acetyl-alpha-D-glucosamine (R00416, EC 2.7.7.23). Catalysed by bifunctional UDP-N-acetylglucosamine pyrophosphorylase / glucosamine-1-phosphate N-acetyltransferase: glmU.
Step 5: UDP-N-acetyl-alpha-D-glucosamine => UDP-N-acetyl-3-(1-carboxyvinyl)-D-glucosamine. Phosphoenolpyruvate + UDP-N-acetyl-alpha-D-glucosamine <=> UDP-N-acetyl-3-(1-carboxyvinyl)-D-glucosamine + Orthophosphate (R00660, EC 2.5.1.7). Catalysed by UDP-N-acetylglucosamine 1-carboxyvinyltransferase: IX87_17660.
Step 6: UDP-N-acetyl-3-(1-carboxyvinyl)-D-glucosamine => UDP-N-acetylmuramate. UDP-N-acetylmuramate + NAD+ <=> UDP-N-acetyl-3-(1-carboxyvinyl)-D-glucosamine + NADH + H+ (R03191, EC 1.3.1.98). Catalysed by UDP-N-acetylmuramate dehydrogenase: IX87_06200. Alternatively: UDP-N-acetylmuramate + NADP+ <=> UDP-N-acetyl-3-(1-carboxyvinyl)-D-glucosamine + NADPH + H+ (R03192, EC 1.3.1.98). Catalysed by UDP-N-acetylmuramate dehydrogenase: IX87_06200.

[Reaction sequence 2]
Step 1: D-Ribulose 5-phosphate => D-Arabinose 5-phosphate. D-Arabinose 5-phosphate <=> D-Ribulose 5-phosphate (R01530, EC 5.3.1.13). Catalysed by arabinose-5-phosphate isomerase: IX87_04370.
Step 2: D-Arabinose 5-phosphate => 3-Deoxy-D-manno-octulosonate 8-phosphate. 3-Deoxy-D-manno-octulosonate 8-phosphate + Orthophosphate <=> Phosphoenolpyruvate + D-Arabinose 5-phosphate + H2O (R03254, EC 2.5.1.55). Catalysed by 2-dehydro-3-deoxyphosphooctonate aldolase (KDO 8-P synthase): IX87_20945.
Step 3: 3-Deoxy-D-manno-octulosonate 8-phosphate => 3-Deoxy-D-manno-octulosonate. 3-Deoxy-D-manno-octulosonate 8-phosphate + H2O <=> 3-Deoxy-D-manno-octulosonate + Orthophosphate (R03350, EC 3.1.3.45). Catalysed by 3-deoxy-D-manno-octulosonate 8-phosphate phosphatase (KDO 8-P phosphatase): IX87_04365.
Step 4: 3-Deoxy-D-manno-octulosonate => CMP-3-deoxy-D-manno-octulosonate. CTP + 3-Deoxy-D-manno-octulosonate <=> Diphosphate + CMP-3-deoxy-D-manno-octulosonate (R03351, EC 2.7.7.38). Catalysed by 3-deoxy-manno-octulosonate cytidylyltransferase (CMP-KDO synthetase): IX87_02335.

[Reaction sequence 3]
Step 1: UDP-N-acetyl-alpha-D-glucosamine => UDP-2-acetamido-2,6-dideoxy-beta-L-arabino-hexos-4-ulose. UDP-N-acetyl-alpha-D-glucosamine <=> UDP-2-acetamido-2,6-dideoxy-beta-L-arabino-hexos-4-ulose + H2O (R09697, EC 4.2.1.115). Catalysed by UDP-N-acetylglucosamine 4,6-dehydratase: IX87_14880.
Step 2: UDP-2-acetamido-2,6-dideoxy-beta-L-arabino-hexos-4-ulose <=> UDP-2-acetamido-2,6-dideoxy-beta-L-lyxo-4-hexulose (R12553, EC 1.1.1.367). Catalysed by UDP-2-acetamido-2,6-beta-L-arabino-hexul-4-ose reductase: IX87_14885.
Step 3: UDP-2-acetamido-2,6-dideoxy-beta-L-lyxo-4-hexulose => UDP-2-acetamido-2,6-dideoxy-beta-L-talose. UDP-2-acetamido-2,6-dideoxy-beta-L-lyxo-4-hexulose + NADPH + H+ <=> UDP-2-acetamido-2,6-dideoxy-beta-L-talose + NADP+ (R12552, EC 1.1.1.367). Catalysed by UDP-2-acetamido-2,6-beta-L-arabino-hexul-4-ose reductase: IX87_14885.
Step 4: UDP-2-acetamido-2,6-dideoxy-beta-L-talose <=> UDP-N-acetyl-beta-L-fucosamine (R10676, EC 5.1.3.28). Catalysed by UDP-N-acetyl-L-fucosamine synthase: IX87_14890.

[Reaction sequence 4]
Step 1: UDP-N-acetyl-alpha-D-glucosamine => UDP-N-acetyl-2-amino-2-deoxy-D-glucuronate. UDP-N-acetyl-alpha-D-glucosamine + 2 NAD+ + H2O <=> UDP-N-acetyl-2-amino-2-deoxy-D-glucuronate + 2 NADH + 2 H+ (R00421, EC 1.1.1.136). Catalysed by UDP-N-acetyl-D-glucosamine/UDP-N-acetyl-D-galactosamine dehydrogenase: IX87_14850.
Step 2: UDP-N-acetyl-2-amino-2-deoxy-D-glucuronate <=> UDP-N-acetyl-D-galactosaminuronic acid (R08706, EC 5.1.3.45). Catalysed by UDP-N-acetylglucosamine/UDP-N-acetyl-alpha-D-glucosaminouronate 4-epimerase: IX87_14855.
Step 3: From the substrate of step 1: UDP-N-acetyl-alpha-D-glucosamine <=> UDP-N-acetyl-D-galactosamine (R00418, EC 5.1.3.7). Catalysed by UDP-N-acetylglucosamine/UDP-N-acetyl-alpha-D-glucosaminouronate 4-epimerase: IX87_14855.
Step 4: UDP-N-acetyl-D-galactosamine => UDP-N-acetyl-D-galactosaminuronic acid. UDP-N-acetyl-D-galactosamine + 2 NAD+ + H2O <=> UDP-N-acetyl-D-galactosaminuronic acid + 2 NADH + 2 H+ (R06894, EC 1.1.1.-). Catalysed by UDP-N-acetyl-D-glucosamine/UDP-N-acetyl-D-galactosamine dehydrogenase: IX87_14850.

[Reaction sequence 5]
Step 1: 1,6-Anhydro-N-acetyl-beta-muramate => N-Acetylmuramic acid 6-phosphate. ATP + 1,6-Anhydro-N-acetyl-beta-muramate + H2O <=> ADP + N-Acetylmuramic acid 6-phosphate (R12755, EC 2.7.1.170). Catalysed by anhydro-N-acetylmuramic acid kinase: IX87_14385.
Step 2: N-Acetylmuramic acid 6-phosphate => N-Acetylmuramate. N-Acetylmuramic acid 6-phosphate + H2O <=> N-Acetylmuramate + Orthophosphate (R11785, EC 3.1.3.105). Catalysed by N-acetyl-D-muramate 6-phosphate phosphatase: IX87_14755.
Step 3: N-Acetylmuramate => N-Acetylmuramic acid alpha-1-phosphate. N-Acetylmuramate + ATP <=> N-Acetylmuramic acid alpha-1-phosphate + ADP (R11024, EC 2.7.1.221). Catalysed by N-acetylmuramate 1-kinase: IX87_02380.
Step 4: N-Acetylmuramic acid alpha-1-phosphate => UDP-N-acetylmuramate. N-Acetylmuramic acid alpha-1-phosphate + UTP <=> UDP-N-acetylmuramate + Diphosphate (R11025, EC 2.7.7.99). Catalysed by N-acetyl-alpha-D-muramate 1-phosphate uridylyltransferase: IX87_02375.

[Reaction sequence 6 (genes listed for only part of it)]
Step 1: alpha-D-Glucose => alpha-D-Glucose 6-phosphate. Reaction R01786 or R02189. No gene is listed for this step.
Step 2: alpha-D-Glucose 6-phosphate => D-Glucose 1-phosphate. D-Glucose 1-phosphate <=> alpha-D-Glucose 6-phosphate (R00959, EC 5.4.2.2). Catalysed by phosphomannomutase / phosphoglucomutase: IX87_01720.
Step 3: D-Glucose 1-phosphate => UDP-glucose. UTP + D-Glucose 1-phosphate <=> Diphosphate + UDP-glucose (R00289, EC 2.7.7.9). Catalysed by UTP--glucose-1-phosphate uridylyltransferase: IX87_14925.

[Further reactions]
* D-Mannose 6-phosphate <=> D-Mannose 1-phosphate (R01818, EC 5.4.2.8). Catalysed by phosphomannomutase: IX87_14945; phosphomannomutase / phosphoglucomutase: IX87_01720.
* UDP-glucose => UDP-glucuronate. UDP-glucose + H2O + 2 NAD+ <=> UDP-glucuronate + 2 NADH + 2 H+ (R00286, EC 1.1.1.22). Catalysed by UDPglucose 6-dehydrogenase: IX87_14930.
* UDP-N-acetyl-alpha-D-glucosamine <=> UDP-N-acetyl-D-mannosamine (R00420, EC 5.1.3.14). Catalysed by UDP-N-acetylglucosamine 2-epimerase (non-hydrolysing): IX87_09115.
* UDP-glucose <=> UDP-alpha-D-galactose (R00291, EC 5.1.3.2). Catalysed by UDP-glucose 4-epimerase: IX87_14940, IX87_21750.
* alpha-D-Glucose 6-phosphate <=> D-Fructose 6-phosphate (R13199, EC 5.3.1.9). Catalysed by glucose-6-phosphate isomerase: IX87_14935.
* N-Acetyl-D-glucosamine => N-Acetyl-alpha-D-glucosamine 1-phosphate. N-Acetyl-D-glucosamine + ATP <=> N-Acetyl-alpha-D-glucosamine 1-phosphate + ADP (R08968, EC 2.7.1.162, 2.7.1.-). Catalysed by N-acetylmuramate 1-kinase: IX87_02380.

This pathway is Biosynthesis of nucleotide sugars - Acinetobacter baumannii AB030.
KEGG pathway abau01250
Class: Pathway map

[Modules complete in this genome]
* CMP-KDO biosynthesis, ribulose-5P => CMP-KDO (M00063)
* UDP-L-FucNAc biosynthesis, UDP-GlcNAc => UDP-L-FucNAc (M00923)
* UDP-GlcNAc biosynthesis, prokaryotes, Fru-6P => UDP-GlcNAc (M00909)
* UDP-MurNAc biosynthesis, Fru-6P => UDP-MurNAc (M00995)
* UDP-GalNAcA biosynthesis, UDP-GlcNAc => UDP-GalNAcA (M01036)
* UDP-MurNAc biosynthesis, anhMurNAc => UDP-MurNAc (M00996)
